487521.10 (emmamglass/ProbioticsAndWomensHealth), a genome-scale metabolic model of Mycobacterium intracellulare ATCC 13950: subsystems with one or two reactions
The model file names no subsystems; reactions are grouped by the subsystem or pathway that their identifiers have in BiGG, VMH, KEGG or MetaCyc, so a group may be only a fragment of its pathway.
Gene identifiers with a prefix, such as mit:OCO_07560, appear to be sequence matches in KEGG and can belong to other species.

- 3-Hydroxybutanoyl-CoA <-> H2O + Crotonyl-CoA in the cytosol. Atech2 (EC 4.2.1.119, 4.2.1.17, 4.2.1.55), encoded by mit:OCO_07560 or mit:OCO_05190 or mia:OCU_17660 or mye:AB431_01850 or mia:OCU_13210 or mia:OCU_33550 or mit:OCO_37300 or mia:OCU_48680 or mcht:MCHIJ_42380 or mit:OCO_07210 or mia:OCU_27690 or mia:OCU_19420 or myo:OEM_17140 or mia:OCU_44020 or dex:HWD60_13890 or mia:OCU_09020 or mit:OCO_13380 or mia:OCU_14300 or mit:OCO_35170 or mit:OCO_31590 or mia:OCU_10990 or mia:OCU_02570 or mit:OCO_11930 or mit:OCO_45890 or mid:MIP_01012 or mia:OCU_37760 or mit:OCO_27860 or god:GKZ92_03765 or mchi:AN480_02875 or mit:OCO_28130 or mit:OCO_09560 or myo:OEM_14500 or mia:OCU_34070 or fal:FRAAL4766 or sdf:ACG33_12435 or mit:OCO_43910 or mit:OCO_19410 or mir:OCQ_45030 or mav:MAV_2551 or mit:OCO_10970 or mia:OCU_13250.
Subsystem: unsaturated, even numbered fatty acid beta-oxidation

- (1S,2R,3R,4S,5S,6R)-2,3,4,5,6-pentahydroxycyclohexyl 2-{[N-acetyl-S-(hydroxymethyl)-L-cysteinyl]amino}-2-deoxy-alpha-D-glucopyranoside + NAD <-> S-Formylmycothiol + NADH + H+ in the cytosol. S-(Hydroxymethyl)Mycothiol:Nad+ Oxidoreductase (EC 1.1.1.306), encoded by bfa:Bfae_21860 or mmm:W7S_10175.
Subsystem: methanol oxidation to carbon dioxide

- Sulfatide + H2O <-> Cerebroside + Sulfate + H+ in the cytosol. Sulfatide sulfohydrolase (EC 3.1.6.1, 3.1.6.8), encoded by vir:X953_15095 or ipa:Isop_0429 or plw:D5F53_27840.
- Ceramide + H2O <-> Sphingoid + Fatty acid in the cytosol. N-Acylsphingosine amidohydrolase (EC 3.5.1.23), encoded by nfr:ERS450000_03561.
Subsystem: Sphingolipid metabolism

- NAD + CoA + Pyruvate <-> NADH + CO2 + Acetyl-CoA in the cytosol. Pyruvate Dehydrogenase (EC 1.2.1.-, 1.2.1.M10, 1.2.4.1), encoded by mid:MIP_01259 or mia:OCU_45540 or mia:OCU_17640 or nsr:NS506_03143 or gsb:GSUB_12350 or aym:YM304_08490 or azz:DEW08_25810 or mir:OCQ_15080 or cthm:CFE_2278 or mit:OCO_21830 or mia:OCU_17650 or nbr:O3I_019205.
Subsystem: pyruvate fermentation to acetate and lactate I

- NAD + CoA + 2-Oxoglutarate <-> Succinyl-CoA + NADH + CO2 in the cytosol. 2-Oxoglutarate dehydrogenase complex (EC 1.2.1.M9, 1.2.4.2, 1.8.1.4), encoded by mia:OCU_45540 or nsr:NS506_03143 or gsb:GSUB_12350 or bsd:BLASA_3982 or mia:OCU_22430 or cthm:CFE_2278 or nbr:O3I_019205.
Subsystem: superpathway of cytosolic glycolysis (plants), pyruvate dehydrogenase and TCA cycle

- Benzoyl acetyl-CoA + CoA <-> Benzoyl-CoA + Acetyl-CoA in the cytosol. R05506 (EC 2.3.1.-, 2.3.1.16), encoded by mit:OCO_20840 or mit:OCO_07240 or mia:OCU_11800 or mit:OCO_40490 or mia:OCU_07750 or mit:OCO_35090.
Subsystem: Ethylbenzene degradation

- (2-Naphthyl)methanol + NAD <-> 2-Naphthaldehyde + NADH + H+ in the cytosol. Alcohol:Nad+ Oxidoreductase (EC 1.1.1.1), encoded by fal:FRAAL5274 or mdx:BTO20_12475 or bts:Btus_1061 or pact:CA264_20025 or mit:OCO_05980 or mir:OCQ_50400 or msm:MSMEG_6616 or mpa:MAP_1613c or bll:BLJ_0603 or mia:OCU_21070 or mia:OCU_26730 or bcr:BCAH187_A3528 or rpb:RPB_1148 or gpo:GPOL_c28920 or toy:FO059_07865.
- 1-Naphthalenemethanol + NAD <-> 1-Naphthaldehyde + NADH + H+ in the cytosol. 1-Hydroxymethylnaphthalene:Nad+ Oxidoreductase (EC 1.1.1.1), encoded by fal:FRAAL5274 or mdx:BTO20_12475 or bts:Btus_1061 or pact:CA264_20025 or mit:OCO_05980 or mir:OCQ_50400 or msm:MSMEG_6616 or mpa:MAP_1613c or bll:BLJ_0603 or mia:OCU_21070 or mia:OCU_26730 or bcr:BCAH187_A3528 or rpb:RPB_1148 or gpo:GPOL_c28920 or toy:FO059_07865.
Subsystem: Naphthalene degradation

- 3-Hydroxybutanoyl-CoA + NADP <-> NADPH + H+ + Acetoacetyl-CoA in the cytosol. (S)-3-Hydroxybutanoyl-CoA:NADP+ oxidoreductase (EC 1.1.1.157, 1.1.1.36), encoded by mit:OCO_45760.
Subsystem: acetyl-CoA fermentation to butanoate II

- ATP + CoA + Propionate -> PPi + AMP + H+ + Propionyl-CoA in the cytosol. Propionate--Coa Ligase (EC 6.2.1.1, 6.2.1.17), encoded by msv:Mesil_1587 or rch:RUM_09930 or abf:AMK58_23185 or mia:OCU_04130 or lok:Loa_02491.
Subsystem: beta-alanine biosynthesis II

- Molybdopterin + ATP <-> 5'-O-{[({[(5aR,8R,9aR)-2-amino-4-oxo-6-sulfanyl-7-sulfido-3,5,5a,8,9a,10-hexahydro-4H-pyrano[3,2-g]pteridin-8-yl]methoxy}phosphinato)oxy]phosphinato}adenosine + PPi in the cytosol. ATP:molybdopterin adenylyltransferase (EC 2.7.7.75), encoded by rpne:NCTC8284_03738 or mtho:MOTHE_c21860 or tfr:BR63_07755.
- Molybdate + 5'-O-{[({[(5aR,8R,9aR)-2-amino-4-oxo-6-sulfanyl-7-sulfido-3,5,5a,8,9a,10-hexahydro-4H-pyrano[3,2-g]pteridin-8-yl]methoxy}phosphinato)oxy]phosphinato}adenosine + H+ <-> Mo-molybdopterin + H2O + AMP in the cytosol. Adenylyl-Molybdopterin:Molybdate Molybdate Transferase (Amp-Forming) (EC 2.10.1.1), encoded by mia:OCU_09770 or aai:AARI_04680 or iva:Isova_2221 or ntp:CRH09_32160 or lxl:KDY119_02433 or mia:OCU_45830.
Subsystem: molybdenum cofactor biosynthesis

- NAD + FMNH2 <-> NADH + FMN + H+ in the cytosol. FMNH2:NAD+ oxidoreductase (EC 1.5.1.-, 1.5.1.29, 1.5.1.39), encoded by ldb:Ldb2060 or erz:ER308_20105.
- NADPH + FMN + H+ <-> NADP + FMNH2 in the cytosol. FMN reductase (EC 1.5.1.-, 1.5.1.29, 1.5.1.38), encoded by erz:ER308_20105.
Subsystem: Butirosin and neomycin biosynthesis

- Glu-tRNA(Gln) + H2O + ATP + L-Glutamine <-> Gln-tRNA(Gln) + ADP + Phosphate + L-Glutamate + H+ in the cytosol. Glu-Trna(Gln):L-Glutamine Amido-Ligase(Adp-Forming) (EC 6.3.5.7), encoded by era:ERE_19120 or mit:OCO_36790 or mia:OCU_36790 or mit:OCO_36780.
- Asn-tRNA(Asn) + ADP + Phosphate + L-Glutamate + 2 H+ <-> Asp-tRNA(Asn) + H2O + ATP + L-Glutamine in the cytosol. Asp-tRNA(Asn):L-glutamine amido-ligase (ADP-forming) (EC 6.3.5.6), encoded by era:ERE_19120 or mit:OCO_36790 or mia:OCU_36790 or mit:OCO_36780.
Subsystem: Aminoacyl-tRNA biosynthesis

- H+ + H2CO3 <-> H2O + CO2 in the cytosol. Carbonic acid hydro-lyase (EC 4.2.1.1), encoded by mia:OCU_04770 or mit:OCO_15330 or mit:OCO_44620 or mit:OCO_01260.
Subsystem: cyanate degradation

- 4-Hydroxy-2-ketopimelate <-> Pyruvate + 4-Oxobutanoate in the cytosol. 4-Hydroxy-2-Oxo-Heptandioate Succinate Semialdehyde-Lyase (Pyruvate-Forming) (EC 4.1.2.-, 4.1.2.52), encoded by mit:OCO_14000 or mia:OCU_19520 or mia:OCU_49390.
Subsystem: 4-hydroxyphenylacetate degradation

- Gallate + O2 -> 2-Pyrone-4,6-dicarboxylate + H2O + H+ in the cytosol. Gallate:oxygen 3,4-oxidoreductase (decyclizing) (EC 1.13.11.3), encoded by mia:OCU_33340 or mia:OCU_33350.
Subsystem: gallate degradation II

- Demethylphosphinothricin + Acetyl-CoA <-> N-Adpt + CoA + H+ in the cytosol. acetyl-CoA:demethylphosphinothricin N-acetyltransferase (EC 2.3.1.-, 2.3.1.183), encoded by stp:Strop_0082.
Subsystem: Phosphonate and phosphinate metabolism

- (E)-Cinnamoyl-CoA + PLCT <-> (R)-Phenyllactyl-CoA + H+ + (E)-Cinnamate in the cytosol. (E)-cinnamoyl-CoA:(R)-phenyllactate CoA-transferase (EC 2.8.3.17), encoded by pcol:F1325_16665 or cby:CLM_3725 or cbl:CLK_2708 or cld:CLSPO_c34120.
Subsystem: Tropane, piperidine and pyridine alkaloid biosynthesis

- N6,N6,O-Trimethylpuromycin-5'-phosphate + Acetyl-CoA -> N-Acetyl-N6,N6,O-tridemethylpuromycin-5'-phosphate + CoA + H+ in the cytosol. rxn03942 (EC 2.3.-.-), encoded by ag:AAA64928.
- N-Acetylpuromycin + H2O <-> Puromycin + Acetate in the cytosol. R05677, encoded by ag:CAA63158.
Subsystem: Puromycin biosynthesis

- L-Glutamine + Chorismate <-> 2-amino-2-deoxyisochorismic acid + L-Glutamate in the cytosol. (2S)-2-Amino-4-Deoxychorismate:L-Glutamate Aminotransferase (EC 2.6.1.86), encoded by mste:MSTE_00260.
Subsystem: phenazine-1-carboxylate biosynthesis

- dTDP-4-oxo-6-deoxy-D-glucose -> dTDP 1-ester with (6R)-5,6-dihydro-4-hydroxy-6-methyl-5-oxo-2H-pyran + H2O in the cytosol. rxn04290 (EC 4.2.1.-), encoded by ag:ABV49606.
- dTDP-4-oxo-6-deoxy-D-glucose -> dTDP-3,4-dioxo-2,6-dideoxy-D-glucose + H2O in the cytosol. rxn06929 (EC 4.2.1.-, 4.2.1.159), encoded by ag:ABV49606.
Subsystem: Polyketide sugar unit biosynthesis

- GDP-mannose + Dolichyl phosphate + H+ <-> Dolichyl phosphate D-mannose + GDP in the cytosol. GDPmannose:dolichyl-phosphate O-beta-D-mannosyltransferase (EC 2.4.1.83), encoded by mba:Mbar_A1132 or noa:BKM31_23635 or pyw:PYWP30_00685 or mit:OCO_24400.
Subsystem: N-Glycan biosynthesis

- O-Acetyl-L-serine + Selenide <-> Acetate + Selenocysteine in the cytosol. O3-Acetyl-L-serine acetate-lyase (adding hydrogen sulfide) (EC 2.5.1.47), encoded by pfla:Pflav_073950 or mia:OCU_03950 or mit:OCO_20340.
Subsystem: superpathway of seleno-compound metabolism

- 2,4-Diamino-6-nitrotoluene + Acetyl-CoA -> 4-Acetamido-2-amino-6-nitrotoluene + CoA in the cytosol. acetyl-CoA:2,4-diamino-6-nitrotoluene N-acetyltransferase (EC 2.3.1.5), encoded by mit:OCO_05040.
Subsystem: Nitrotoluene degradation

- 7alpha,12alpha-Dihydroxy-3-oxochol-4-enoate -> 12alpha-Hydroxy-3-oxochola-4,6-dienoate + H2O in the cytosol. 7alpha,12alpha-dihydroxy-3-oxochol-4-enoate hydro-lyase (EC 4.2.1.106), encoded by ag:ACF20986 or ag:AAC45413.
Subsystem: bile acid 7alpha-dehydroxylation

- 4'-Hydroxyacetophenone + NADPH + O2 -> 4-Hydroxyphenylacetate + H2O + NADP in the cytosol. 4-Hydroxyacetophenone Monooxygenase (EC 1.14.13.84), encoded by mia:OCU_26250 or mia:OCU_28510.
Subsystem: Bisphenol degradation

- 2-Oxoglutarate + L-Lysine <-> 2-Aminoadipate 6-semialdehyde + L-Glutamate in the cytosol. L-Lysine:2-oxoglutarate 6-aminotransferase (EC 2.6.1.36), encoded by mia:OCU_41200.
Subsystem: L-lysine degradation VI

- S-Sulfanylglutathione + H2O + O2 -> GSH + H+ + Sulfite in the cytosol. S-sulfanylglutathione:oxygen oxidoreductase (EC 1.13.11.18), encoded by hyn:F9K07_05350.
Subsystem: sulfide oxidation III (persulfide dioxygenase)

- Clavulanate-9-aldehyde + NADPH + H+ <-> Clavulanate + NADP in the cytosol. clavulanate:NADP+ oxidoreductase, encoded by sclf:BB341_07840.
Subsystem: Clavulanic acid biosynthesis

- Mycinamicin III + S-Adenosyl-L-methionine <-> Mycinamicin IV + S-Adenosyl-homocysteine + H+ in the cytosol. S-Adenosyl-L-Methionine:Mycinamicin Iii 3''-O-Methyltransferase (EC 2.1.1.237), encoded by ag:BAA03670.
Subsystem: mycinamicin biosynthesis

- UDP-N-acetylglucosamine + Undecaprenylphosphate <-> Undecaprenyl diphospho N-acetyl-glucosamine + UMP in the cytosol. Udp-N-Acetyl-D-Glucosamine:Undecaprenyl-Phosphate N-Acetyl-D-Glucosamine Phosphotransferase (EC 2.7.8.33), encoded by mmm:W7S_06595.
Subsystem: enterobacterial common antigen biosynthesis

- 2 Flaviolin + NADPH + O2 + H+ -> 3,8'-Biflaviolin + 2 H2O + NADP in the cytosol. flaviolin,NADPH:oxygen oxidoreductase (EC 1.14.21.7), encoded by slau:SLA_0187.
- 2 Flaviolin + NADPH + O2 + H+ -> 3,3'-Biflaviolin + 2 H2O + NADP in the cytosol. flaviolin,NADPH:oxygen oxidoreductase (EC 1.14.21.7), encoded by slau:SLA_0187.
Subsystem: flaviolin dimer and mompain biosynthesis

- Isochorismate -> SALC + Pyruvate in the cytosol. Isochorismate Pyruvate-Lyase (Salicylate-Forming) (EC 4.2.99.21), encoded by amr:AM1_2333 or mia:OCU_18710.
Subsystem: Biosynthesis of siderophore group nonribosomal peptides

- D-Ribulose5-phosphate <-> D-Arabinose5-phosphate in the cytosol. D-Arabinose-5-Phosphate Aldose-Ketose-Isomerase (EC 5.3.1.13), encoded by metr:BSY238_981.
Subsystem: superpathway of (Kdo)2-lipid A biosynthesis

- ATP + Dephospho-CoA <-> 2'-(5''-triphosphoribosyl)-3'-dephospho-CoA + Adenine in the cytosol. Atp:3'-Dephospho-Coa 5-Triphosphoribosyltransferase (EC 2.4.2.52, 2.7.8.25), encoded by auh:AWM75_07060.
Subsystem: citrate lyase activation

- Apoprotein + Octanoyl-ACP <-> Protein N6-(octanoyl)lysine + H+ + ACP in the cytosol. octanoyl-[acp]:protein N6-octanoyltransferase (EC 2.3.1.181), encoded by mia:OCU_22410.
Subsystem: Lipoic acid metabolism

- dTDP-3-amino-2,3,6-trideoxy-D-threo-hexopyranos-4-ulose + S-Adenosyl-L-methionine -> dTDP-3-amino-2,3,6-trideoxy-C-methyl-D-erythro-hexopyranos-4-ulose + S-Adenosyl-homocysteine + H+ in the cytosol. rxn04476, encoded by nal:B005_1439.
Subsystem: Biosynthesis of vancomycin group antibiotics

- Pyruvate + L-Aspartate4-semialdehyde -> Dihydrodipicolinate + 2 H2O + H+ in the cytosol. L-Aspartate-4-Semialdehyde Hydro-Lyase (Adding Pyruvate And Cyclizing) (EC 4.2.1.52), no gene assigned.
Subsystem: L-lysine biosynthesis I

- Choline [extracellular] <-> Choline [cytosol]. choline transport via diffusion (extracellular to periplasm), no gene assigned.
Subsystem: type IV lipoteichoic acid biosynthesis (S. pneumoniae)

- Undecaprenyl diphospho N-acetyl-glucosamine + UDP-N-acetyl-D-mannosamine <-> N-Acetyl-beta-D-mannosaminyl-1,4-N-acetyl-D- glucosaminyldiphosphoundecaprenol + UDP in the cytosol. Udp-N-Acetyl-D-Mannosamine:N-Acetyl-Beta-D-Glucosaminyldiphosphoundecaprenol Beta-1,4-N-Acetylmannosaminyltransferase (EC 2.4.1.187), no gene assigned.
Subsystem: poly(ribitol phosphate) wall teichoic acid biosynthesis I (B. subtilis)

- 2 Fe2+ [extracellular] <-> 2 Fe2+ [cytosol]. RXN-9458.ce, no gene assigned.
Subsystem: iron reduction and absorption

- 6 Reduced-flavodoxins + H2O + ATP + 7 H+ + N2 <-> 6 Oxidized-flavodoxins + ADP + Phosphate + 2 NH3 in the cytosol. Reduced Flavodoxin:Dinitrogen Oxidoreductase (Atp-Hydrolysing) (EC 1.19.6.1), no gene assigned.
Subsystem: nitrogen fixation II (flavodoxin)

- 2 NO <-> O2 + N2 in the cytosol. R09996, no gene assigned.
Subsystem: nitrite-dependent anaerobic methane oxidation

- 9 NADPH + 8 H+ + Isobutyryl-CoA + 2 Malonyl-acyl-carrierprotein- <-> (E)-8-methyl-6-nonenoate + 5 H2O + 9 NADP + CoA + 2 ACP in the cytosol. rxn41088_c, no gene assigned.
- 3 H2O + H+ + Isobutyryl-CoA + 2 Malonyl-acyl-carrierprotein- <-> 4 O2 + CoA + 2 ACP + (E)-8-methyl-6-nonenoate in the cytosol. RXN-8926, no gene assigned.
Subsystem: capsaicin biosynthesis